Pathway: Styrene degradation - Aneurinibacillus sp. Ricciae_BoGa-3
KEGG pathway aneu00643
Organism: Aneurinibacillus sp. Ricciae_BoGa-3 (Prokaryotes > Bacteria > Bacilli > Aneurinibacillus)
Projected from a reference pathway through KEGG orthologs, so not all of it need apply to this organism.
Only part of this genome's gene assignments is listed here.
Class: Metabolism > Xenobiotics biodegradation and metabolism

Reactions:
* Homogentisate => 4-Maleylacetoacetate. Homogentisate + Oxygen <=> 4-Maleylacetoacetate (R02519, EC 1.13.11.5). Catalysed by homogentisate 1,2-dioxygenase: PP175_01265.
* Acrylic acid => Propenoyl-CoA. Acetyl-CoA + Acrylic acid <=> Acetate + Propenoyl-CoA (R05509, EC 2.8.3.12). Catalysed by glutaconate CoA-transferase, subunit B: PP175_10215.
* Acrylonitrile => Acrylamide. Acrylamide <=> Acrylonitrile + H2O (R05379, EC 4.2.1.84). Catalysed by nitrile hydratase subunit alpha: nthA (PP175_06790); nitrile hydratase subunit beta: nthB (PP175_06785).
* Acrylamide => Acrylic acid. Acrylic acid + Ammonia <=> Acrylamide + H2O (R05551, EC 3.5.1.4). Catalysed by amidase: PP175_06810, PP175_22730.
* Phenylacetonitrile => 2-Phenylacetamide. Phenylacetonitrile + H2O <=> 2-Phenylacetamide (R07854, EC 4.2.1.84). Catalysed by nitrile hydratase subunit alpha: nthA; nitrile hydratase subunit beta: nthB.
* 2-Phenylacetamide => Phenylacetic acid. 2-Phenylacetamide + H2O <=> Phenylacetic acid + Ammonia (R02540, EC 3.5.1.4). Catalysed by amidase: PP175_06810, PP175_22730.
